One subsystem of GCA_013393365.1 (dienerlab/2026_strain_course), a genome-scale metabolic model of an organism or community that the file does not name: 21 reactions and 4 genes.

1. acetyl-CoA:phosphate acetyltransferase, EC 2.3.1.8
   Phosphate + Acetyl-CoA ⇌ CoA + Acetylphosphate  (cytosol)
   Genes: AP022321_1_1748
   KEGG R00230; MetaNetX MNXR103319

2. ATP:acetate phosphotransferase, EC 2.7.2.1
   ATP + Acetate ⇌ ADP + Acetylphosphate  (cytosol)
   Genes: AP022321_1_582
   KEGG R00315; MetaNetX MNXR95269

3. Ethanol:NAD+ oxidoreductase, EC 1.1.1.1
   NAD + Ethanol ⇌ H+ + NADH + Acetaldehyde  (cytosol)
   Genes: AP022321_1_1810
   KEGG R00754; MetaNetX MNXR95725

4. Glycerol:NAD+ oxidoreductase, EC 1.1.1.21
   NAD + Glycerol ⇌ H+ + NADH + D-Glyceraldehyde  (cytosol)
   Genes: AP022321_1_1651 or AP022321_1_1810
   KEGG R01036; MetaNetX MNXR95709

5. ATP:propanoate phosphotransferase, EC 2.7.2.15, 2.7.2.1
   ATP + Propionate ⇌ ADP + Propionyl phosphate  (cytosol)
   Genes: AP022321_1_582
   KEGG R01353; MetaNetX MNXR106946

6. Retinol:NAD+ oxidoreductase, EC 1.1.1.1
   NAD + Retinol ⇌ H+ + NADH + Retinal  (cytosol)
   Genes: AP022321_1_1810
   KEGG R02124; MetaNetX MNXR103439

7. (R)-Mevalonate:NAD+ oxidoreductase, EC 1.1.1.1
   NADH + Mevaldate → NAD + Mevalonic acid  (cytosol)
   Genes: AP022321_1_1810
   KEGG R02246; MetaNetX MNXR107403

8. Propane-1,3-diol:NAD+ 1-oxidoreductase, EC 1.1.1.1
   H+ + NADH + Propanal ⇌ NAD + Optal  (cytosol)
   Genes: AP022321_1_1810
   KEGG R02377; MetaNetX MNXR95727

9. Phenylethylalcohol:NAD+ oxidoreductase, EC 1.1.1.1
   NAD + 2-phenylethanol ⇌ H+ + NADH + alpha-Tolualdehyde  (cytosol)
   Genes: AP022321_1_1810
   KEGG R02611; MetaNetX MNXR95722

10. 4-Hydroxyphenylethanol:NAD+ oxidoreductase, EC 1.1.1.1
   NAD + Tyrosol ⇌ H+ + NADH + 4-Hydroxyphenylacetaldehyde  (cytosol)
   Genes: AP022321_1_1810
   KEGG R04304; MetaNetX MNXR108795

11. rxn03282, EC 1.1.1.1
   NAD + 5beta-Cholestane-3alpha,7alpha,26-triol ⇌ H+ + NADH + 3alpha,7alpha-Dihydroxy-5beta-cholestan-26-al  (cytosol)
   Genes: AP022321_1_1810
   KEGG R04805; MetaNetX MNXR109129

12. 3,4-Dihydroxyphenylethyleneglycol:NAD+ oxidoreductase, EC 1.1.1.1
   NAD + 3,4-Dihydroxyphenylethyleneglycol ⇌ H+ + NADH + 3,4-Dihydroxymandelaldehyde  (cytosol)
   Genes: AP022321_1_1810
   KEGG R04880; MetaNetX MNXR94833

13. 3-Methylbutanol:NAD(P) oxidoreductase, EC 1.1.1.1
   NAD + Isoamyl alcohol ⇌ H+ + NADH + 3-Methylbutanal  (cytosol)
   Genes: AP022321_1_1810
   MetaNetX MNXR95720

14. 1-hydroxymethylnaphthalene:NAD+ oxidoreductase, EC 1.1.1.1
   NAD + 1-Naphthalenemethanol ⇌ H+ + NADH + 1-Naphthaldehyde  (cytosol)
   Genes: AP022321_1_1810
   KEGG R06917; MetaNetX MNXR110642

15. (2-naphthyl)methanol:NAD+ oxidoreductase, EC 1.1.1.1
   NAD + (2-Naphthyl)methanol ⇌ H+ + NADH + 2-Naphthaldehyde  (cytosol)
   Genes: AP022321_1_1810
   KEGG R06927; MetaNetX MNXR110652

16. Trichloroethanol:NAD+ oxidoreductase, EC 1.1.1.1
   H+ + NADH + Chloral hydrate → H2O + NAD + Trichloroethanol  (cytosol)
   Genes: AP022321_1_1810
   KEGG R07105; MetaNetX MNXR110813

17. alcophosphamide:NAD+ oxidoreductase, EC 1.1.1.1
   H+ + NADH + Aldophosphamide ⇌ NAD + Alcophosphamide  (cytosol)
   Genes: AP022321_1_1810
   KEGG R08281; MetaNetX MNXR111836

18. 2-phenyl-1,3-propanediol monocarbamate:NAD+ oxidoreductase, EC 1.1.1.1
   NAD + 2-Phenyl-1,3-propanediol monocarbamate ⇌ H+ + NADH + 3-Carbamoyl-2-phenylpropionaldehyde  (cytosol)
   Genes: AP022321_1_1810
   KEGG R08306; MetaNetX MNXR111858

19. 4-hydroxy-5-phenyltetrahydro-1,3-oxazin-2-one:NAD+ oxidoreductase, EC 1.1.1.1
   NAD + 4-Hydroxy-5-phenyltetrahydro-1,3-oxazin-2-one ⇌ H+ + NADH + 5-Phenyl-1,3-oxazinane-2,4-dione  (cytosol)
   Genes: AP022321_1_1810
   KEGG R08310; MetaNetX MNXR111862

20. trans-3-Chloro-2-propene-1-ol:NAD+ oxidoreductase, EC 1.1.1.1
   NAD + trans-3-Chloro-2-propene-1-ol ⇌ H+ + NADH + 3-Chloroallyl aldehyde  (cytosol)
   Genes: AP022321_1_1810
   KEGG R05233; MetaNetX MNXR109409

21. cis-3-Chloro-2-propene-1-ol:NAD+ oxidoreductase, EC 1.1.1.1
   NAD + cis-3-Chloro-2-propene-1-ol ⇌ H+ + NADH + cis-3-Chloroallyl aldehyde  (cytosol)
   Genes: AP022321_1_1810
   KEGG R05234; MetaNetX MNXR109410

Genes: AP022321_1_1748, AP022321_1_582, AP022321_1_1810, AP022321_1_1651

Subsystem: ethanolamine utilization